Paracoccus_denitrificans_strain_DSM_413_SEED_model (Riemer1818/cattlelyst_models_2021): Fatty acid elongation
Organism: Paracoccus denitrificans
19 reactions and 17 genes.
The model file names no subsystems; reactions are grouped by the subsystem or pathway that their identifiers have in BiGG, VMH, KEGG or MetaCyc, so a group may be only a fragment of its pathway.

reaction | equation | compartment | EC | gene rule | PMID
rxn03239_c0: (S)-3-Hydroxyhexadecanoyl-CoA:NAD+ oxidoreductase | NAD + (S)-3-Hydroxyhexadecanoyl-CoA ⇌ NADH + H+ + 3-Oxopalmitoyl-CoA | cytosol_0 | 1.1.1.211, 1.1.1.35 | ((fig|266.10.peg.4599 or fig|266.10.peg.3712 or fig|266.10.peg.661 or fig|266.10.peg.2924 or fig|266.10.peg.3751 or fig|266.10.peg.1267) and fig|266.10.peg.3712) or (fig|266.10.peg.1267 or fig|266.10.peg.3751 or fig|266.10.peg.661 or fig|266.10.peg.3712 or fig|266.10.peg.2924 or fig|266.10.peg.4599) | -
rxn02804_c0: myristoyl-CoA:acetylCoA C-myristoyltransferase | Acetyl-CoA + Myristoyl-CoA ⇌ CoA + 3-Oxopalmitoyl-CoA | cytosol_0 | 2.3.1.155, 2.3.1.16 | fig|266.10.peg.3750 or fig|266.10.peg.1099 or fig|266.10.peg.4697 or fig|266.10.peg.3711 | -
rxn03248_c0: Hexanoyl-CoA:acetyl-CoA C-acyltransferase | Acetyl-CoA + Hexanoyl-CoA ⇌ CoA + 3-Oxooctanoyl-CoA | cytosol_0 | 2.3.1.16 | fig|266.10.peg.1099 or fig|266.10.peg.3750 or fig|266.10.peg.3711 or fig|266.10.peg.4697 | -
rxn03246_c0: (S)-Hydroxyoctanoyl-CoA:NAD+ oxidoreductase | NAD + (S)-Hydroxyoctanoyl-CoA ⇌ NADH + H+ + 3-Oxooctanoyl-CoA | cytosol_0 | 1.1.1.211, 1.1.1.35 | (fig|266.10.peg.3712 and (fig|266.10.peg.4599 or fig|266.10.peg.3751 or fig|266.10.peg.3712 or fig|266.10.peg.2924 or fig|266.10.peg.661 or fig|266.10.peg.1267)) or (fig|266.10.peg.3712 or fig|266.10.peg.661 or fig|266.10.peg.2924 or fig|266.10.peg.3751 or fig|266.10.peg.4599 or fig|266.10.peg.1267) | -
rxn03245_c0: (S)-Hydroxydecanoyl-CoA hydro-lyase | (S)-Hydroxydecanoyl-CoA ⇌ H2O + (2E)-Decenoyl-CoA | cytosol_0 | 4.2.1.17, 4.2.1.74 | fig|266.10.peg.255 or fig|266.10.peg.3361 or fig|266.10.peg.2053 or fig|266.10.peg.657 or fig|266.10.peg.2924 or fig|266.10.peg.2321 or fig|266.10.peg.3257 | -
rxn02911_c0: (S)-3-Hydroxydodecanoyl-CoA hydro-lyase | (S)-3-Hydroxydodecanoyl-CoA ⇌ H2O + (2E)-Dodecenoyl-CoA | cytosol_0 | 4.2.1.17, 4.2.1.74 | fig|266.10.peg.255 or fig|266.10.peg.3361 or fig|266.10.peg.2053 or fig|266.10.peg.657 or fig|266.10.peg.2924 or fig|266.10.peg.2321 or fig|266.10.peg.3257 | -
rxn06777_c0: (S)-3-Hydroxytetradecanoyl-CoA:NAD+ oxidoreductase | NAD + (S)-3-Hydroxytetradecanoyl-CoA ⇌ NADH + H+ + 3-Oxotetradecanoyl-CoA | cytosol_0 | 1.1.1.211, 1.1.1.35 | ((fig|266.10.peg.1267 or fig|266.10.peg.3751 or fig|266.10.peg.3712 or fig|266.10.peg.2924 or fig|266.10.peg.661 or fig|266.10.peg.4599) and fig|266.10.peg.3712) or (fig|266.10.peg.1267 or fig|266.10.peg.3751 or fig|266.10.peg.2924 or fig|266.10.peg.3712 or fig|266.10.peg.661 or fig|266.10.peg.4599) | -
rxn06510_c0: Lauroyl-CoA:acetyl-CoA C-acyltransferase | Acetyl-CoA + Lauroyl-CoA ⇌ CoA + 3-Oxotetradecanoyl-CoA | cytosol_0 | 2.3.1.16 | fig|266.10.peg.4697 or fig|266.10.peg.3711 or fig|266.10.peg.1099 or fig|266.10.peg.3750 | -
rxn03240_c0: (S)-3-Hydroxyhexadecanoyl-CoA hydro-lyase | (S)-3-Hydroxyhexadecanoyl-CoA ⇌ H2O + (2E)-Hexadecenoyl-CoA | cytosol_0 | 4.2.1.17, 4.2.1.74 | fig|266.10.peg.2321 or fig|266.10.peg.2924 or fig|266.10.peg.3257 or fig|266.10.peg.3361 or fig|266.10.peg.255 or fig|266.10.peg.657 or fig|266.10.peg.2053 | -
rxn03244_c0: (S)-Hydroxydecanoyl-CoA:NAD+ oxidoreductase | NAD + (S)-Hydroxydecanoyl-CoA ⇌ NADH + H+ + 3-Oxodecanoyl-CoA | cytosol_0 | 1.1.1.211, 1.1.1.35 | ((fig|266.10.peg.661 or fig|266.10.peg.3712 or fig|266.10.peg.2924 or fig|266.10.peg.3751 or fig|266.10.peg.4599 or fig|266.10.peg.1267) and fig|266.10.peg.3712) or (fig|266.10.peg.4599 or fig|266.10.peg.3751 or fig|266.10.peg.2924 or fig|266.10.peg.3712 or fig|266.10.peg.661 or fig|266.10.peg.1267) | -
rxn02680_c0: Octanoyl-CoA:acetyl-CoA C-acyltransferase | Acetyl-CoA + Octanoyl-CoA ⇌ CoA + 3-Oxodecanoyl-CoA | cytosol_0 | 2.3.1.16 | fig|266.10.peg.3750 or fig|266.10.peg.1099 or fig|266.10.peg.4697 or fig|266.10.peg.3711 | -
rxn03247_c0: (S)-Hydroxyoctanoyl-CoA hydro-lyase | (S)-Hydroxyoctanoyl-CoA ⇌ H2O + (2E)-Octenoyl-CoA | cytosol_0 | 4.2.1.17, 4.2.1.74 | fig|266.10.peg.3257 or fig|266.10.peg.2321 or fig|266.10.peg.2924 or fig|266.10.peg.657 or fig|266.10.peg.2053 or fig|266.10.peg.3361 or fig|266.10.peg.255 | -
rxn03243_c0: Decanoyl-CoA:acetyl-CoA C-acyltransferase | Acetyl-CoA + Decanoyl-CoA ⇌ CoA + 3-Oxododecanoyl-CoA | cytosol_0 | 2.3.1.16 | fig|266.10.peg.1099 or fig|266.10.peg.3750 or fig|266.10.peg.4697 or fig|266.10.peg.3711 | -
rxn03242_c0: (S)-3-Hydroxydodecanoyl-CoA:NAD+ oxidoreductase | NAD + (S)-3-Hydroxydodecanoyl-CoA ⇌ NADH + H+ + 3-Oxododecanoyl-CoA | cytosol_0 | 1.1.1.211, 1.1.1.35 | (fig|266.10.peg.3712 and (fig|266.10.peg.1267 or fig|266.10.peg.3751 or fig|266.10.peg.661 or fig|266.10.peg.3712 or fig|266.10.peg.2924 or fig|266.10.peg.4599)) or (fig|266.10.peg.1267 or fig|266.10.peg.4599 or fig|266.10.peg.2924 or fig|266.10.peg.3712 or fig|266.10.peg.661 or fig|266.10.peg.3751) | -
rxn06037_c0: (3S)-3-Hydroxyacyl-CoA:NAD+ oxidoreductase | NAD + (S)-3-Hydroxyacyl-CoA ⇌ NADH + H+ + 3-Oxoacyl-CoA | cytosol_0 | 1.1.1.-, 1.1.1.211, 1.1.1.35 | fig|266.10.peg.1267 or fig|266.10.peg.4599 or fig|266.10.peg.3751 or fig|266.10.peg.3712 or fig|266.10.peg.661 or fig|266.10.peg.2924 | -
rxn03249_c0: (S)-Hydroxyhexanoyl-CoA:NAD+ oxidoreductase | NAD + (S)-Hydroxyhexanoyl-CoA ⇌ NADH + H+ + 3-Oxohexanoyl-CoA | cytosol_0 | 1.1.1.211, 1.1.1.35 | (fig|266.10.peg.3712 and (fig|266.10.peg.3751 or fig|266.10.peg.661 or fig|266.10.peg.3712 or fig|266.10.peg.2924 or fig|266.10.peg.4599 or fig|266.10.peg.1267)) or (fig|266.10.peg.1267 or fig|266.10.peg.3751 or fig|266.10.peg.2924 or fig|266.10.peg.3712 or fig|266.10.peg.661 or fig|266.10.peg.4599) | -
rxn00874_c0: butanoyl CoA acetyl CoA C butanoyltransferase | Acetyl-CoA + Butyryl-CoA ⇌ CoA + 3-Oxohexanoyl-CoA | cytosol_0 | 2.3.1.16, 2.3.1.9 | (fig|266.10.peg.4697 or fig|266.10.peg.3711 or fig|266.10.peg.1099 or fig|266.10.peg.3750) or (fig|266.10.peg.1099 or fig|266.10.peg.3711 or fig|266.10.peg.3393) | -
rxn03241_c0: (S)-3-Hydroxytetradecanoyl-CoA hydro-lyase | (S)-3-Hydroxytetradecanoyl-CoA ⇌ H2O + (2E)-Tetradecenoyl-CoA | cytosol_0 | 4.2.1.17, 4.2.1.74 | fig|266.10.peg.2321 or fig|266.10.peg.2924 or fig|266.10.peg.3257 or fig|266.10.peg.3361 or fig|266.10.peg.255 or fig|266.10.peg.657 or fig|266.10.peg.2053 | -
rxn03250_c0: (S)-Hydroxyhexanoyl-CoA hydro-lyase | (S)-Hydroxyhexanoyl-CoA → H2O + (2E)-Hexenoyl-CoA | cytosol_0 | 4.2.1.-, 4.2.1.17, 4.2.1.74 | unknown gene | -